One subsystem of filtered-Reactions.tbl (DriesClose/Validation-PaRMMoSaHN), a genome-scale metabolic model of an organism or community that the file does not name: 56 reactions and 11 genes.

reaction | equation | compartment | EC | gene rule | PMID
Succinyl-CoA:acetyl-CoA C-acyltransferase | CoA + 3-Oxoadipyl-CoA => Acetyl-CoA + Succinyl-CoA | cytosol | 2.3.1.9, 2.3.1.16 | HFBJIN_02335 or HFBJIN_18645 | -
Acetyl-CoA:acetyl-CoA C-acetyltransferase | 2 Acetyl-CoA <=> CoA + Acetoacetyl-CoA | cytosol | 2.3.1.16, 2.3.1.9 | HFBJIN_02335 or HFBJIN_18645 | -
(S)-3-Hydroxybutanoyl-CoA:NAD+ oxidoreductase | NAD + (S)-3-Hydroxybutyryl-CoA <=> H+ + NADH + Acetoacetyl-CoA | cytosol | 1.1.1.35 | HFBJIN_01740 | -
acetyl-CoA:propanoyl-CoA 2-C-acetyltransferase | Acetyl-CoA + Propionyl-CoA <=> CoA + 2-Methylacetoacetyl-CoA | cytosol | 2.3.1.9, 2.3.1.16 | HFBJIN_02335 or HFBJIN_18645 | -
butanoyl-CoA:acetyl-CoA C-butanoyltransferase | Acetyl-CoA + Butyryl-CoA <=> CoA + 3-Oxohexanoyl-CoA | cytosol | 2.3.1.9, 2.3.1.16 | HFBJIN_02335 or HFBJIN_18645 | -
(S)-Hydroxyhexanoyl-CoA:NAD+ oxidoreductase | NAD + (S)-Hydroxyhexanoyl-CoA <=> H+ + NADH + 3-Oxohexanoyl-CoA | cytosol | 1.1.1.35 | HFBJIN_01740 | -
Octanoyl-CoA:acetyl-CoA C-acyltransferase | Acetyl-CoA + Octanoyl-CoA <=> CoA + 3-Oxodecanoyl-CoA | cytosol | 2.3.1.9, 2.3.1.16 | HFBJIN_02335 or HFBJIN_18645 | -
(S)-Hydroxydecanoyl-CoA:NAD+ oxidoreductase | NAD + (S)-Hydroxydecanoyl-CoA <=> H+ + NADH + 3-Oxodecanoyl-CoA | cytosol | 1.1.1.35 | HFBJIN_01740 | -
myristoyl-CoA:acetylCoA C-myristoyltransferase | Acetyl-CoA + Myristoyl-CoA <=> CoA + 3-Oxopalmitoyl-CoA | cytosol | 2.3.1.9, 2.3.1.16 | HFBJIN_02335 or HFBJIN_18645 | -
(S)-3-Hydroxyhexadecanoyl-CoA:NAD+ oxidoreductase | NAD + (S)-3-Hydroxyhexadecanoyl-CoA <=> H+ + NADH + 3-Oxopalmitoyl-CoA | cytosol | 1.1.1.35 | HFBJIN_01740 | -
Decanoyl-CoA:acetyl-CoA C-acyltransferase | Acetyl-CoA + Decanoyl-CoA <=> CoA + 3-Oxododecanoyl-CoA | cytosol | 2.3.1.9, 2.3.1.16 | HFBJIN_02335 or HFBJIN_18645 | -
(S)-3-Hydroxydodecanoyl-CoA:NAD+ oxidoreductase | NAD + (S)-3-Hydroxydodecanoyl-CoA <=> H+ + NADH + 3-Oxododecanoyl-CoA | cytosol | 1.1.1.35 | HFBJIN_01740 | -
Hexanoyl-CoA:acetyl-CoA C-acyltransferase | Acetyl-CoA + Hexanoyl-CoA <=> CoA + 3-Oxooctanoyl-CoA | cytosol | 2.3.1.9, 2.3.1.16 | HFBJIN_02335 or HFBJIN_18645 | -
(S)-Hydroxyoctanoyl-CoA:NAD+ oxidoreductase | NAD + (S)-Hydroxyoctanoyl-CoA <=> H+ + NADH + 3-Oxooctanoyl-CoA | cytosol | 1.1.1.35 | HFBJIN_01740 | -
rxn03796 | CoA + Benzoyl acetyl-CoA <=> H+ + Acetyl-CoA + Benzoyl-CoA | cytosol | 2.3.1.9, 2.3.1.16 | HFBJIN_02335 or HFBJIN_18645 | -
Acyl-CoA:acetyl-CoA C-acyltransferase | Acetyl-CoA + Acyl-CoA <=> CoA + 3-Oxoacyl-CoA | cytosol | 2.3.1.9, 2.3.1.16 | HFBJIN_02335 or HFBJIN_18645 | -
(3S)-3-Hydroxyacyl-CoA:NAD+ oxidoreductase | NAD + (S)-3-Hydroxyacyl-CoA <=> H+ + NADH + 3-Oxoacyl-CoA | cytosol | 1.1.1.35 | HFBJIN_01740 | -
Lauroyl-CoA:acetyl-CoA C-acyltransferase | Acetyl-CoA + Lauroyl-CoA <=> CoA + 3-Oxotetradecanoyl-CoA | cytosol | 2.3.1.9, 2.3.1.16 | HFBJIN_02335 or HFBJIN_18645 | -
(S)-3-Hydroxytetradecanoyl-CoA:NAD+ oxidoreductase | H+ + NADH + 3-Oxotetradecanoyl-CoA => NAD + (S)-3-Hydroxytetradecanoyl-CoA | cytosol | 1.1.1.35 | HFBJIN_01740 | -
(S)-3-Hydroxytetradecanoyl-CoA hydro-lyase | (S)-3-Hydroxytetradecanoyl-CoA <=> H2O + (2E)-Tetradecenoyl-CoA | cytosol | 4.2.1.74 | HFBJIN_01720 or HFBJIN_10555 or HFBJIN_23100 | -
rxn07681 | Acetyl-CoA + OPC6-CoA <=> CoA + 3-Oxo-OPC8-CoA | cytosol | 2.3.1.9, 2.3.1.16 | HFBJIN_02335 or HFBJIN_18645 | -
rxn07680 | NAD + 3-Hydroxy-OPC8-CoA <=> H+ + NADH + 3-Oxo-OPC8-CoA | cytosol | 1.1.1.35 | HFBJIN_01740 | -
rxn07685 | Acetyl-CoA + OPC4-CoA <=> CoA + 3-Oxo-OPC6-CoA | cytosol | 2.3.1.9, 2.3.1.16 | HFBJIN_02335 or HFBJIN_18645 | -
rxn07684 | NAD + 3-Hydroxy-OPC6-CoA <=> H+ + NADH + 3-Oxo-OPC6-CoA | cytosol | 1.1.1.35 | HFBJIN_01740 | -
rxn07689 | Acetyl-CoA + (+)-7-Isojasmonic acid CoA <=> CoA + 3-Oxo-OPC4-CoA | cytosol | 2.3.1.9, 2.3.1.16 | HFBJIN_02335 or HFBJIN_18645 | -
rxn07688 | NAD + 3-Hydroxy-OPC4-CoA <=> H+ + NADH + 3-Oxo-OPC4-CoA | cytosol | 1.1.1.35 | HFBJIN_01740 | -
rxn07727 | Acetyl-CoA + (4Z,7Z,10Z,13Z,16Z,19Z)-Docosahexaenoyl-CoA <=> CoA + (6Z,9Z,12Z,15Z,18Z,21Z)-3-Oxotetracosahexa-6,9,12,15,18,21-enoyl-CoA | cytosol | 2.3.1.9, 2.3.1.16 | HFBJIN_02335 or HFBJIN_18645 | -
rxn07743 | Acetyl-CoA + (4Z,7Z,10Z,13Z,16Z)-Docosapentaenoyl-CoA <=> CoA + (6Z,9Z,12Z,15Z,18Z)-3-Oxotetracosapenta-6,9,12,15,18-enoyl-CoA | cytosol | 2.3.1.9, 2.3.1.16 | HFBJIN_02335 or HFBJIN_18645 | -
7-methyl-3-oxo-6-octenoyl-CoA:acetyl-CoA C-acyltransferase | CoA + 7-Methyl-3-oxo-6-octenoyl-CoA <=> Acetyl-CoA + 5-Methylhex-4-enoyl-CoA | cytosol | 2.3.1.9, 2.3.1.16 | HFBJIN_02335 or HFBJIN_18645 | -
3-methylcrotonyl-CoA:acetyl-CoA C-acyltransferase | CoA + 5-Methyl-3-oxo-4-hexenoyl-CoA <=> H+ + Acetyl-CoA + Dimethylacryloyl-CoA | cytosol | 2.3.1.9, 2.3.1.16 | HFBJIN_02335 or HFBJIN_18645 | -
2-Methylpropanoyl-CoA:oxygen 2,3-oxidoreductase | O2 + 2 Isobutyryl-CoA => 2 H2O + 2 Methacrylyl-CoA | cytosol | 1.3.8.1 | HFBJIN_01725 or HFBJIN_10560 or HFBJIN_14920 or HFBJIN_23090 or HFBJIN_26130 | -
(S)-3-Hydroxybutanoyl-CoA hydro-lyase | (S)-3-Hydroxybutyryl-CoA <=> H2O + Crotonyl-CoA | cytosol | 4.2.1.150 | HFBJIN_23100 | -
Butanoyl-CoA:oxygen 2-oxidoreductase | Crotonyl-CoA + FADH2 => H+ + FAD + Butyryl-CoA | cytosol | 1.3.8.1 | HFBJIN_01725 or HFBJIN_10560 or HFBJIN_14920 or HFBJIN_23090 or HFBJIN_26130 | -
(3R)-3-Hydroxybutanoyl-CoA hydro-lyase | (R)-3-Hydroxybutanoyl-CoA <=> H2O + Crotonyl-CoA | cytosol | 4.2.1.150 | HFBJIN_23100 | -
rxn03874 | H2O + H+ + Crotonyl-CoA <=> 3-Hydroxybutanoyl-CoA | cytosol | 4.2.1.150 | HFBJIN_23100 | -
(S)-2-methylbutanoyl-CoA:oxygen 2,3-oxidoreductase | O2 + 2 2-Methylbutyryl-CoA => 2 H2O + 2 Tiglyl-CoA | cytosol | 1.3.8.1 | HFBJIN_01725 or HFBJIN_10560 or HFBJIN_14920 or HFBJIN_23090 or HFBJIN_26130 | -
(S)-3-Hydroxydodecanoyl-CoA hydro-lyase | (S)-3-Hydroxydodecanoyl-CoA <=> H2O + (2E)-Dodecenoyl-CoA | cytosol | 4.2.1.74 | HFBJIN_01720 or HFBJIN_10555 or HFBJIN_23100 | -
(S)-3-Hydroxyhexadecanoyl-CoA hydro-lyase | (S)-3-Hydroxyhexadecanoyl-CoA <=> H2O + (2E)-Hexadecenoyl-CoA | cytosol | 4.2.1.74 | HFBJIN_01720 or HFBJIN_10555 or HFBJIN_23100 | -
(S)-Hydroxydecanoyl-CoA hydro-lyase | (S)-Hydroxydecanoyl-CoA <=> H2O + (2E)-Decenoyl-CoA | cytosol | 4.2.1.74 | HFBJIN_01720 or HFBJIN_10555 or HFBJIN_23100 | -
(S)-Hydroxyoctanoyl-CoA hydro-lyase | (S)-Hydroxyoctanoyl-CoA <=> H2O + (2E)-Octenoyl-CoA | cytosol | 4.2.1.74 | HFBJIN_01720 or HFBJIN_10555 or HFBJIN_23100 | -
(S)-Hydroxyhexanoyl-CoA hydro-lyase | (S)-Hydroxyhexanoyl-CoA <=> H2O + (2E)-Hexenoyl-CoA | cytosol | 4.2.1.74 | HFBJIN_01720 or HFBJIN_10555 or HFBJIN_23100 | -
Hexanoyl-CoA:(acceptor) 2,3-oxidoreductase | H+ + FAD + Hexanoyl-CoA <=> FADH2 + (2E)-Hexenoyl-CoA | cytosol | 1.3.8.1 | HFBJIN_01725 or HFBJIN_10560 or HFBJIN_14920 or HFBJIN_23090 or HFBJIN_26130 | -
3alpha,7alpha,24-trihydroxy-5beta-cholestanoyl-CoA:NAD+ oxidoreductase | NAD + 3alpha,7alpha,24-Trihydroxy-5beta-cholestanoyl-CoA <=> H+ + NADH + 3alpha,7alpha-Dihydroxy-5beta-24-oxocholestanoyl-CoA | cytosol | 1.1.1.35 | HFBJIN_01740 | -
acetyl-CoA C-acyltransferase, putative / 3-ketoacyl-CoA thiolase, putative | CoA + 3alpha,7alpha-Dihydroxy-5beta-24-oxocholestanoyl-CoA => Propionyl-CoA + Chenodeoxyglycocholoyl-CoA | cytosol | 2.3.1.9, 2.3.1.16 | HFBJIN_02335 or HFBJIN_18645 | -
3alpha,7alpha,12alpha,24-tetrahydroxy-5beta-cholestanoyl-CoA:NAD+ oxidoreductase | NAD + 3alpha,7alpha,12alpha,24-Tetrahydroxy-5beta-cholestanoyl-CoA <=> H+ + NADH + 3alpha,7alpha,12alpha-Trihydroxy-5beta-24-oxocholestanoyl-CoA | cytosol | 1.1.1.35 | HFBJIN_01740 | -
3alpha,7alpha,12alpha,24-tetrahydroxy-5beta-cholestanoyl-CoA:NAD+ oxidoreductase | NAD + (24R,25R)-3alpha,7alpha,12alpha,24-Tetrahydroxy-5beta-cholestan-26- oyl-CoA <=> H+ + NADH + 3alpha,7alpha,12alpha-Trihydroxy-5beta-24-oxocholestanoyl-CoA | cytosol | 1.1.1.35 | HFBJIN_01740 | -
(3S)-3-Hydroxyacyl-CoA:NAD+ oxidoreductase | NAD + (Hydroxymethylphenyl)succinyl-CoA <=> H+ + NADH + Benzoylsuccinyl-CoA | cytosol | 1.1.1.35 | HFBJIN_01740 | -
(S)-3-hydroxyacyl-CoA:NAD+ oxidoreductase | H+ + NADH + 3-Oxoadipyl-CoA => NAD + (3S)-3-Hydroxyadipyl-CoA | cytosol | 1.1.1.35 | HFBJIN_01740 | -
(3S)-3-Hydroxyacyl-CoA hydro-lyase | (S)-3-Hydroxyacyl-CoA <=> H2O + trans-2-Enoyl-CoA | cytosol | 4.2.1.74 | HFBJIN_01720 or HFBJIN_10555 or HFBJIN_23100 | -
rxn07679 | 3-Hydroxy-OPC8-CoA <=> H2O + trans-2-Enoyl-OPC8-CoA | cytosol | 4.2.1.74 | HFBJIN_01720 or HFBJIN_10555 or HFBJIN_23100 | -
rxn07683 | 3-Hydroxy-OPC6-CoA <=> H2O + trans-2-Enoyl-OPC6-CoA | cytosol | 4.2.1.74 | HFBJIN_01720 or HFBJIN_10555 or HFBJIN_23100 | -
rxn07687 | 3-Hydroxy-OPC4-CoA <=> H2O + trans-2-Enoyl-OPC4-CoA | cytosol | 4.2.1.74 | HFBJIN_01720 or HFBJIN_10555 or HFBJIN_23100 | -
3-hydroxy-5-methylhex-4-enoyl-CoA:NAD+ oxidoreductase | NAD + 3-Hydroxy-5-methylhex-4-enoyl-CoA <=> H+ + NADH + 5-Methyl-3-oxo-4-hexenoyl-CoA | cytosol | 1.1.1.35 | HFBJIN_01740 | -
3-hydroxyacyl-CoA dehydrogenase (3-oxooctadecanoyl-CoA) | NAD + (S)-3-Hydroxyoctadecanoyl-CoA => H+ + NADH + 3-Oxostearoyl-CoA | cytosol | 1.1.1.35 | HFBJIN_01740 | -
3-ketoacyl-CoA thiolase | CoA + 3-Oxostearoyl-CoA => H+ + Acetyl-CoA + Palmitoyl-CoA | cytosol | 2.3.1.9, 2.3.1.16 | HFBJIN_02335 or HFBJIN_18645 | -
3-Hydroxy-2-methylpropanoate:NAD+ oxidoreductase | NAD + (2R)-3-hydroxy-2-methylpropanoate <=> H+ + NADH + (2S)-2-methyl-3-oxopropanoate | cytosol | 1.1.1.35 | HFBJIN_01740 | -

Subsystem: oleate beta-oxidation